2015_08_27_model (marichards/methanococcus): genome-scale metabolic model of an organism or community that the file does not name
File 2015_08_27_model.mat in the GitHub repository marichards/methanococcus.
M_maripaludis_probanno.xml

The model has 704 reactions, 718 metabolites and 541 genes. Metabolites by compartment: cytosol 665, extracellular space 53.

Subsystems (reactions, genes):
- Exchange: 57, 0
- Transport: 55, 71
- Reactions with no subsystem: 34, 27
- Glycerolipid and Glycerophospholipid Metabolism (Bacteria): 30, 5
- Coenzyme B12 Biosynthesis: 27, 19
- Protein Degradation: 19, 2
- Coenzyme B Biosynthesis: 17, 4
- Tetrahydromethanopterin Biosynthesis: 16, 7
- Methanogenesis: 14, 100
- Amino Acid Biosynthesis: 13, 10
- Fatty Acid Biosynthesis: 13, 1
- Archaellin Synthesis: 13, 14
- De Novo Purine Biosynthesis: 12, 12
- Glycolysis and Gluconeogenesis: 12, 9
- Methionine Biosynthesis: 10, 7
- Histidine Biosynthesis: 10, 12
- Teichoic and Lipoteichoic Acids Biosynthesis: 10, 1
- Unsaturated Fatty Acid Biosynthesis; Biotin Biosynthesis: 10, 1
- Arginine Biosynthesis: 9, 8
- Chorismate Synthesis: 9, 8
- NAD/NADP Cofactor Biosynthesis: 9, 6
- Purine Conversions: 9, 6
- Coenzyme A Biosynthesis: 9, 7
- Archaeal Lipids: 9, 6
- Pyrimidine Conversions: 9, 7
- Coenzyme F420 Biosynthesis: 9, 7
- Methylglyoxal Metabolism: 9, 3
- Riboflavin, FMN, and FAD Metabolism: 8, 4
- Branched Chain Amino Acid Biosynthesis: 8, 6
- Heme and Siroheme Biosynthesis: 8, 9
- Tryptophan Synthesis: 8, 7
- Purine Conversions; Pyrimidine Conversions: 8, 1
- De Novo Pyrimidine Synthesis: 7, 11
- Lysine Biosynthesis DAP Pathway: 7, 6
- Isoprenoid Biosynthesis; Archaeal Lipids: 7, 6
- Menaquinone and Phylloquinone Biosynthesis: 7, 0
- Methanofuran Biosynthesis: 7, 6
- Peptidoglycan Biosynthesis: 6, 4
- Folate Biosynthesis: 6, 3
- Thiamin Biosynthesis: 6, 4
- Selenocysteine metabolism: 6, 4
- Coenzyme M Biosynthesis: 5, 5
- Coenzyme A Biosynthesis; Branched Chain Amino Acid Biosynthesis: 5, 2
- Coenzyme F430 Biosynthesis: 5, 0
- Pentose Phosphate Pathway: 4, 4
- Ribonucleotide Reduction: 4, 1
- Methionine Salvage: 4, 4
- Biotin Biosynthesis: 4, 4
- TCA Cycle: 4, 9
- Polyprenyl Diphosphate Biosynthesis: 4, 1
- Glutamine/Glutamate/Aspartate/Asparagine Biosynthesis: 3, 5
- Protein Acetylation and Deacetylation in Bacteria: 3, 1
- Sialic Acid Metabolism: 3, 3
- Ubiquionine Biosynthesis: 3, 2
- Pyruvate Metabolism II: Acetyl-CoA, Acetogenesis from Pyruvate: 3, 2
- Polyamine Metabolism: 2, 2
- Threonine and Homoserine Biosynthesis: 2, 1
- N-Linked Glycosylation in Bacteria: 2, 1
- Phenylalanine and Tyrosine Branches from Chorismate: 2, 3
- Branched Chain Amino Acid Degradation Regulons: 2, 2
- Sulfate Assimilation: 2, 2
- dTDP-Rhamnose Synthesis: 2, 2
- Threonine Degradation; Glycine Biosynthesis: 2, 0
- KDO2-Lipid A Biosynthesis: 2, 2
- Glutathione Biosynthesis: 2, 2
- Glycolysis: 2, 1
- Glycolate, Glyoxylate Interconversions: 2, 0
- Purine conversions: 2, 1
- Protocatechuate branch of beta-ketoadipate pathway: 1, 2
- Glyoxylate Bypass: 1, 1
- Lysine Degradation: 1, 1
- Serine Biosynthesis: 1, 2
- Selenocysteine Metabolism: 1, 1
- Creatine and Creatinine Degradation: 1, 1
- Ribosome LSU (Bacteria): 1, 18
- Acetoin, Butanediol Metabolism: 1, 1
- Formaldehyde Assimilation: Ribulose Monophosphate Pathway: 1, 1
- DNA-Replication: 1, 7
- Alanine Biosynthesis: 1, 1
- Folate Biosynthesis; Pentose Phosphate Pathway: 1, 1
- Valine, Leucine, and Isoleucine Biosynthesis: 1, 1
- Pyridoxin(Vitamin B6) Biosynthesis: 1, 2
- tRNA Modification (Bacteria); rRNA Modification (Bacteria): 1, 1
- Glycine Reductase, Sarcosine Reductase, and Betaine Reductase: 1, 2
- Branched Chain Amino Acid Biosynthesis; Acetoin, Butanediol Metabolism: 1, 2
- tRNA Modification (Bacteria): 1, 2
- Nitrogen Fixation: 1, 6
- Methionine Degradation: 1, 2
- Pyruvate Alanine Serine Interconversions: 1, 1
- Sphingolipid Biosynthesis; Biotin Biosynthesis: 1, 1
- Pentose Phosphate Pathway; De Novo Purine Biosynthesis: 1, 1
- Pyruvate:Ferredoxin Oxidoreductase: 1, 6
- Sucrose Metabolism; Teichuronic Acid Biosynthesis: 1, 1
- tRNA Aminoacylation; Heme and Siroheme Biosynthesis: 1, 1
- cAMP Signaling in Bacteria; Purine Conversions: 1, 1
- Folate Biosynthesis; Tryptophan Synthesis: 1, 1
- L-Fucose Utilization: 1, 1
- HMG CoA Synthesis: 1, 1
- Histidine Biosynthesis; Purine Conversions: 1, 1
- cAMP Signaling in Bacteria: 1, 2
- Methionine Biosynthesis/Degradation: 1, 1
- Lysine Biosynthesis DAP Pathway; Threonine and Homoserine Biosynthesis: 1, 1
- Branched Chain Amino Acid Synthesis; Acetoin, Butanediol Metabolism: 1, 2
- Peptidoglycan Biosynthesis; Amino Acid Biosynthesis: 1, 1
- Glycolysis and Gluconeogenesis; Theronine and Homoserine Biosynthesis: 1, 3
- Glycogen Metabolism: 1, 1
- Thioredoxin-disulfide Reductase; Pyrimidine Conversions: 1, 1
- Sucrose Metabolism: 1, 1
- Peptide Methionine Sufoxide Reductase: 1, 1
- Lysine Biosynthesis; Threonine and Homoserine Biosynthesis: 1, 1
- Glycine and Serine Utilization: 1, 1
- Isoprenoid Biosynthesis: 1, 1
- Mannose Metabolism: 1, 2
- Succinate Dehydrogenase: 1, 2
- Coenzyme B12 Synthesis: 1, 1
- Glycine and Serine Utilization; Serine Biosynthesis: 1, 2
- HPr Catabolite Repression System: 1, 1
- Polyamine Metabnolism; Arginine and Ornithine Degradation: 1, 1
- Non-Growth Associated Maintenance: 1, 0
- Hydroxyaromatic Decarboxylase Family: 1, 2
- Glycine and Serine Utilization; Serine Biosynthesis; Pyridoxin Biosynthesis: 1, 1
- Glutathione: Biosynthesis and gamma-Glutamyl Cycle: 1, 0
- Chorismate Synthesis; Phenylalanine Synthesis: 1, 0
- CO2 Uptake, Carboxysome: 1, 2
- LOS Core Oligosaccharide Biosynthesis: 1, 3
- Inorganic Sulfur Assimilation: 1, 0
- Glycine and Serine Utilization; Threonine Degradation; Glycine Biosynthesis: 1, 1
- Polyamine Metabolism; Arginine and Ornithine Degradation: 1, 0
- Glutathione: Redox Cycle: 1, 1
- LOS core oligosaccharide biosynthesis: 1, 1
- Triacylglycerol Metabolism: 1, 1
- Coenzyme B12 Biosynthesis; Heme and Siroheme Biosynthesis: 1, 1
- Threonine Degradation; Arginine and Ornithine Degradation: 1, 0
- Pyruvate Metabolism I: Anaplerotic Reactions, PEP: 1, 2
- Cysteine Biosynthesis: 1, 1
- Formate Hydrogenase: 1, 1
- Arginine and Ornithine Degradation: 1, 1
- Tryptophan Catabolism; Pyruvate Metabolism II: Acetyl-CoA, Acetogenesis from Pyruvate: 1, 1
- Sulfur Assimilation: 1, 0
- Serine-Glyoxylate Cycle: 1, 0

Biomass reaction GramNegativeBiomass auto biomass: 0.246697 L-Arginine [cytosol] + 0.00309647 CoA [cytosol] + 0.127801 L-Methionine [cytosol] + 35.5403 H2O [cytosol] + 0.427934 L-Alanine [cytosol] + 0.211073 L-Threonine [cytosol] + 0.00309647 NADP [cytosol] + 0.00309647 Mg [cytosol] + 0.00309647 NAD [cytosol] + 0.00309647 Riboflavin [cytosol] + 40.1102 ATP [cytosol] + 0.200831 L-Aspartate [cytosol] + 0.50987 Glycine [cytosol] + 0.285438 L-Lysine [cytosol] + 0.179456 L-Serine [cytosol] + 0.00309647 Siroheme [cytosol] + 0.00309647 Fe2 [cytosol] + 0.0841036 CTP [cytosol] + 0.135407 GTP [cytosol] + 0.00309647 Putrescine [cytosol] + 0.00309647 Spermidine [cytosol] + 0.219088 L-Glutamate [cytosol] + 0.219088 L-Glutamine [cytosol] + 0.0214393 dATP [cytosol] + 0.0761465 L-Cysteine [cytosol] + 0.0214393 TTP [cytosol] + 0.375389 L-Leucine [cytosol] + 0.00309647 K [cytosol] + 0.00309647 S-Adenosyl-L-methionine [cytosol] + Protein_biosynthesis [cytosol] + 0.0908319 UTP [cytosol] + 0.120677 L-Tyrosine [cytosol] + DNA_replication [cytosol] + 0.00309647 Co2 [cytosol] + 0.200831 L-Asparagine [cytosol] + 0.0030965 H4MPT [cytosol] + 0.0030965 CoM [cytosol] + 0.00309647 FAD [cytosol] + 0.0472019 L-Tryptophan [cytosol] + 0.0106076 dCTP [cytosol] + 0.00309647 Pyridoxal_phosphate [cytosol] + 0.184355 L-Proline [cytosol] + 0.00309647 TPP [cytosol] + 0.0030965 HTP [cytosol] + 0.0030965 Methanofuran [cytosol] + RNA_transcription [cytosol] + 0.0030965 Coenzyme_F420 [cytosol] + 0.241799 L-Isoleucine [cytosol] + 0.154519 L-Phenylalanine [cytosol] + 0.0106076 dGTP [cytosol] + 0.0792636 L-Histidine [cytosol] + 0.00309647 Cl- [cytosol] + 0.352233 L-Valine [cytosol] + 0.00309647 fe3 [cytosol] + 0.00309647 GSH [cytosol] + 0.00309647 Ca2 [cytosol] + 0.00309647 Calomide [cytosol] + 0.00309647 ACP [cytosol] + 0.0030965 Factor_430 [cytosol] + 0.0030965 Coenzyme_F420-3 [cytosol] + 0.0030965 Molybdenum [cytosol] + 0.0030965 Archaellin [extracellular space] + 0.0030965 Selenoprotein [cytosol] + 0.0030965 Saturated_CDP-archaeol [cytosol] + 0.0030965 Saturated_Archaetidylserine [cytosol] => 40 H [cytosol] + 39.9969 Phosphate [cytosol] + 40 ADP [cytosol] + 0.484612 PPi [cytosol] + 0.00309647 Dimethylbenzimidazole [cytosol] + 0.00309647 apo-ACP [cytosol] + Biomass [cytosol] + 0.00309647 Cobinamide [cytosol]